# Fatty acid metabolism - Oceanisphaera avium
KEGG pathway ocm01212
Organism: Oceanisphaera avium (Prokaryotes > Bacteria > other Gammaproteobacteria > Oceanisphaera)
The steps and any description are KEGG's general ones. This genome's genes are matched to them by orthology.
Class: Pathway map

[Fatty acid biosynthesis, elongation (module M00083, complete in this genome)]
1. Acetyl-[acyl-carrier protein] + Malonyl-[acyl-carrier protein] => Acetoacetyl-[acp]. Acetyl-[acyl-carrier protein] + Malonyl-[acyl-carrier protein] <=> Acetoacetyl-[acp] + CO2 + Acyl-carrier protein (R04355, EC 2.3.1.179, 2.3.1.41). Catalysed by 3-oxoacyl-[acyl-carrier-protein] synthase I: CBP12_02130; 3-oxoacyl-[acyl-carrier-protein] synthase II: CBP12_03655.
2. Acetoacetyl-[acp] => (3R)-3-Hydroxybutanoyl-[acyl-carrier protein]. (3R)-3-Hydroxybutanoyl-[acyl-carrier protein] + NADP+ <=> Acetoacetyl-[acp] + NADPH + H+ (R04533, EC 1.1.1.100). Catalysed by 3-oxoacyl-[acyl-carrier protein] reductase: fabG (CBP12_03665), CBP12_07530, CBP12_10325.
3. (3R)-3-Hydroxybutanoyl-[acyl-carrier protein] => But-2-enoyl-[acyl-carrier protein]. (3R)-3-Hydroxybutanoyl-[acyl-carrier protein] <=> But-2-enoyl-[acyl-carrier protein] + H2O (R04428, EC 4.2.1.59). Catalysed by 3-hydroxyacyl-[acyl-carrier protein] dehydratase / trans-2-decenoyl-[acyl-carrier protein] isomerase: CBP12_03525; 3-hydroxyacyl-[acyl-carrier-protein] dehydratase: CBP12_00665.
4. But-2-enoyl-[acyl-carrier protein] => Butyryl-[acp]. Butyryl-[acp] + NAD+ <=> But-2-enoyl-[acyl-carrier protein] + NADH + H+ (R04429, EC 1.3.1.9). Catalysed by enoyl-[acyl-carrier protein] reductase / trans-2-enoyl-CoA reductase (NAD+): CBP12_00225.
5. Butyryl-[acp] + Malonyl-[acyl-carrier protein] => 3-Oxohexanoyl-[acp]. Butyryl-[acp] + Malonyl-[acyl-carrier protein] <=> 3-Oxohexanoyl-[acp] + CO2 + Acyl-carrier protein (R04952, EC 2.3.1.179, 2.3.1.41). Catalysed by 3-oxoacyl-[acyl-carrier-protein] synthase I: CBP12_02130; 3-oxoacyl-[acyl-carrier-protein] synthase II: CBP12_03655.
6. 3-Oxohexanoyl-[acp] => (3R)-3-Hydroxyhexanoyl-[acyl-carrier protein]. (3R)-3-Hydroxyhexanoyl-[acyl-carrier protein] + NADP+ <=> 3-Oxohexanoyl-[acp] + NADPH + H+ (R04953, EC 1.1.1.100). Catalysed by 3-oxoacyl-[acyl-carrier protein] reductase: fabG, CBP12_07530, CBP12_10325.
7. (3R)-3-Hydroxyhexanoyl-[acyl-carrier protein] => trans-Hex-2-enoyl-[acp]. (3R)-3-Hydroxyhexanoyl-[acyl-carrier protein] <=> trans-Hex-2-enoyl-[acp] + H2O (R04954, EC 4.2.1.59). Catalysed by 3-hydroxyacyl-[acyl-carrier protein] dehydratase / trans-2-decenoyl-[acyl-carrier protein] isomerase: CBP12_03525; 3-hydroxyacyl-[acyl-carrier-protein] dehydratase: CBP12_00665.
8. trans-Hex-2-enoyl-[acp] => Hexanoyl-[acp]. Hexanoyl-[acp] + NAD+ <=> trans-Hex-2-enoyl-[acp] + NADH + H+ (R04955, EC 1.3.1.9). Catalysed by enoyl-[acyl-carrier protein] reductase / trans-2-enoyl-CoA reductase (NAD+): CBP12_00225.
9. Hexanoyl-[acp] + Malonyl-[acyl-carrier protein] => 3-Oxooctanoyl-[acp]. Hexanoyl-[acp] + Malonyl-[acyl-carrier protein] <=> 3-Oxooctanoyl-[acp] + CO2 + Acyl-carrier protein (R04957, EC 2.3.1.179, 2.3.1.41). Catalysed by 3-oxoacyl-[acyl-carrier-protein] synthase I: CBP12_02130; 3-oxoacyl-[acyl-carrier-protein] synthase II: CBP12_03655.
10. 3-Oxooctanoyl-[acp] => (3R)-3-Hydroxyoctanoyl-[acyl-carrier protein]. (3R)-3-Hydroxyoctanoyl-[acyl-carrier protein] + NADP+ <=> 3-Oxooctanoyl-[acp] + NADPH + H+ (R04536, EC 1.1.1.100). Catalysed by 3-oxoacyl-[acyl-carrier protein] reductase: fabG, CBP12_07530, CBP12_10325.
11. (3R)-3-Hydroxyoctanoyl-[acyl-carrier protein] => trans-Oct-2-enoyl-[acp]. (3R)-3-Hydroxyoctanoyl-[acyl-carrier protein] <=> trans-Oct-2-enoyl-[acp] + H2O (R04537, EC 4.2.1.59). Catalysed by 3-hydroxyacyl-[acyl-carrier protein] dehydratase / trans-2-decenoyl-[acyl-carrier protein] isomerase: CBP12_03525; 3-hydroxyacyl-[acyl-carrier-protein] dehydratase: CBP12_00665.
12. trans-Oct-2-enoyl-[acp] => Octanoyl-[acp]. Octanoyl-[acp] + NAD+ <=> trans-Oct-2-enoyl-[acp] + NADH + H+ (R04958, EC 1.3.1.9). Catalysed by enoyl-[acyl-carrier protein] reductase / trans-2-enoyl-CoA reductase (NAD+): CBP12_00225.
13. Octanoyl-[acp] + Malonyl-[acyl-carrier protein] => 3-Oxodecanoyl-[acp]. Octanoyl-[acp] + Malonyl-[acyl-carrier protein] <=> 3-Oxodecanoyl-[acp] + CO2 + Acyl-carrier protein (R04960, EC 2.3.1.179, 2.3.1.41). Catalysed by 3-oxoacyl-[acyl-carrier-protein] synthase I: CBP12_02130; 3-oxoacyl-[acyl-carrier-protein] synthase II: CBP12_03655.
14. 3-Oxodecanoyl-[acp] => (3R)-3-Hydroxydecanoyl-[acyl-carrier protein]. (3R)-3-Hydroxydecanoyl-[acyl-carrier protein] + NADP+ <=> 3-Oxodecanoyl-[acp] + NADPH (R04534, EC 1.1.1.100). Catalysed by 3-oxoacyl-[acyl-carrier protein] reductase: fabG, CBP12_07530, CBP12_10325.
15. (3R)-3-Hydroxydecanoyl-[acyl-carrier protein] => trans-Dec-2-enoyl-[acp]. (3R)-3-Hydroxydecanoyl-[acyl-carrier protein] <=> trans-Dec-2-enoyl-[acp] + H2O (R04535, EC 4.2.1.59). Catalysed by 3-hydroxyacyl-[acyl-carrier protein] dehydratase / trans-2-decenoyl-[acyl-carrier protein] isomerase: CBP12_03525; 3-hydroxyacyl-[acyl-carrier-protein] dehydratase: CBP12_00665.
16. trans-Dec-2-enoyl-[acp] => Decanoyl-[acp]. Decanoyl-[acp] + NAD+ <=> trans-Dec-2-enoyl-[acp] + NADH + H+ (R04961, EC 1.3.1.9). Catalysed by enoyl-[acyl-carrier protein] reductase / trans-2-enoyl-CoA reductase (NAD+): CBP12_00225.
17. Decanoyl-[acp] + Malonyl-[acyl-carrier protein] => 3-Oxododecanoyl-[acp]. Decanoyl-[acp] + Malonyl-[acyl-carrier protein] <=> 3-Oxododecanoyl-[acp] + CO2 + Acyl-carrier protein (R04963, EC 2.3.1.179, 2.3.1.41). Catalysed by 3-oxoacyl-[acyl-carrier-protein] synthase I: CBP12_02130; 3-oxoacyl-[acyl-carrier-protein] synthase II: CBP12_03655.
18. 3-Oxododecanoyl-[acp] => (3R)-3-Hydroxydodecanoyl-[acyl-carrier protein]. (3R)-3-Hydroxydodecanoyl-[acyl-carrier protein] + NADP+ <=> 3-Oxododecanoyl-[acp] + NADPH + H+ (R04964, EC 1.1.1.100). Catalysed by 3-oxoacyl-[acyl-carrier protein] reductase: fabG, CBP12_07530, CBP12_10325.
19. (3R)-3-Hydroxydodecanoyl-[acyl-carrier protein] => trans-Dodec-2-enoyl-[acp]. (3R)-3-Hydroxydodecanoyl-[acyl-carrier protein] <=> trans-Dodec-2-enoyl-[acp] + H2O (R04965, EC 4.2.1.59). Catalysed by 3-hydroxyacyl-[acyl-carrier protein] dehydratase / trans-2-decenoyl-[acyl-carrier protein] isomerase: CBP12_03525; 3-hydroxyacyl-[acyl-carrier-protein] dehydratase: CBP12_00665.
20. trans-Dodec-2-enoyl-[acp] => Dodecanoyl-[acyl-carrier protein]. Dodecanoyl-[acyl-carrier protein] + NAD+ <=> trans-Dodec-2-enoyl-[acp] + NADH + H+ (R04724, EC 1.3.1.9). Catalysed by enoyl-[acyl-carrier protein] reductase / trans-2-enoyl-CoA reductase (NAD+): CBP12_00225.
21. Dodecanoyl-[acyl-carrier protein] + Malonyl-[acyl-carrier protein] => 3-Oxotetradecanoyl-[acp]. Dodecanoyl-[acyl-carrier protein] + Malonyl-[acyl-carrier protein] <=> 3-Oxotetradecanoyl-[acp] + CO2 + Acyl-carrier protein (R04726, EC 2.3.1.179, 2.3.1.41). Catalysed by 3-oxoacyl-[acyl-carrier-protein] synthase I: CBP12_02130; 3-oxoacyl-[acyl-carrier-protein] synthase II: CBP12_03655.
22. 3-Oxotetradecanoyl-[acp] => (3R)-3-Hydroxytetradecanoyl-[acyl-carrier protein]. (3R)-3-Hydroxytetradecanoyl-[acyl-carrier protein] + NADP+ <=> 3-Oxotetradecanoyl-[acp] + NADPH + H+ (R04566, EC 1.1.1.100). Catalysed by 3-oxoacyl-[acyl-carrier protein] reductase: fabG, CBP12_07530, CBP12_10325.
23. (3R)-3-Hydroxytetradecanoyl-[acyl-carrier protein] => trans-Tetradec-2-enoyl-[acp]. (3R)-3-Hydroxytetradecanoyl-[acyl-carrier protein] <=> trans-Tetradec-2-enoyl-[acp] + H2O (R04568, EC 4.2.1.59). Catalysed by 3-hydroxyacyl-[acyl-carrier protein] dehydratase / trans-2-decenoyl-[acyl-carrier protein] isomerase: CBP12_03525; 3-hydroxyacyl-[acyl-carrier-protein] dehydratase: CBP12_00665.
24. trans-Tetradec-2-enoyl-[acp] => Tetradecanoyl-[acp]. Tetradecanoyl-[acp] + NAD+ <=> trans-Tetradec-2-enoyl-[acp] + NADH + H+ (R04966, EC 1.3.1.9). Catalysed by enoyl-[acyl-carrier protein] reductase / trans-2-enoyl-CoA reductase (NAD+): CBP12_00225.
25. Tetradecanoyl-[acp] + Malonyl-[acyl-carrier protein] => 3-Oxohexadecanoyl-[acp]. Tetradecanoyl-[acp] + Malonyl-[acyl-carrier protein] <=> 3-Oxohexadecanoyl-[acp] + CO2 + Acyl-carrier protein (R04968, EC 2.3.1.179, 2.3.1.41). Catalysed by 3-oxoacyl-[acyl-carrier-protein] synthase I: CBP12_02130; 3-oxoacyl-[acyl-carrier-protein] synthase II: CBP12_03655.
26. 3-Oxohexadecanoyl-[acp] => (3R)-3-Hydroxypalmitoyl-[acyl-carrier protein]. (3R)-3-Hydroxypalmitoyl-[acyl-carrier protein] + NADP+ <=> 3-Oxohexadecanoyl-[acp] + NADPH + H+ (R04543, EC 1.1.1.100). Catalysed by 3-oxoacyl-[acyl-carrier protein] reductase: fabG, CBP12_07530, CBP12_10325.
27. (3R)-3-Hydroxypalmitoyl-[acyl-carrier protein] => trans-Hexadec-2-enoyl-[acp]. (3R)-3-Hydroxypalmitoyl-[acyl-carrier protein] <=> trans-Hexadec-2-enoyl-[acp] + H2O (R04544, EC 4.2.1.59). Catalysed by 3-hydroxyacyl-[acyl-carrier protein] dehydratase / trans-2-decenoyl-[acyl-carrier protein] isomerase: CBP12_03525; 3-hydroxyacyl-[acyl-carrier-protein] dehydratase: CBP12_00665.
28. trans-Hexadec-2-enoyl-[acp] => Hexadecanoyl-[acp]. Hexadecanoyl-[acp] + NAD+ <=> trans-Hexadec-2-enoyl-[acp] + NADH + H+ (R04969, EC 1.3.1.9). Catalysed by enoyl-[acyl-carrier protein] reductase / trans-2-enoyl-CoA reductase (NAD+): CBP12_00225.

[beta-Oxidation (module M00087, complete in this genome)]
1. Palmitoyl-CoA => trans-Hexadec-2-enoyl-CoA. Palmitoyl-CoA + FAD <=> trans-Hexadec-2-enoyl-CoA + FADH2 (R01279, EC 1.3.99.-). Catalysed by acyl-CoA dehydrogenase: CBP12_02295.
2. trans-Hexadec-2-enoyl-CoA <=> (S)-3-Hydroxyhexadecanoyl-CoA. (S)-3-Hydroxyhexadecanoyl-CoA <=> trans-Hexadec-2-enoyl-CoA + H2O (R04738, EC 4.2.1.17). Catalysed by 3-hydroxyacyl-CoA dehydrogenase / enoyl-CoA hydratase / 3-hydroxybutyryl-CoA epimerase: CBP12_02425; 3-hydroxyacyl-CoA dehydrogenase / enoyl-CoA hydratase / 3-hydroxybutyryl-CoA epimerase / enoyl-CoA isomerase: CBP12_10545.
3. (S)-3-Hydroxyhexadecanoyl-CoA <=> 3-Oxopalmitoyl-CoA. (S)-3-Hydroxyhexadecanoyl-CoA + NAD+ <=> 3-Oxopalmitoyl-CoA + NADH + H+ (R04737, EC 1.1.1.35). Catalysed by 3-hydroxyacyl-CoA dehydrogenase / enoyl-CoA hydratase / 3-hydroxybutyryl-CoA epimerase: CBP12_02425; 3-hydroxyacyl-CoA dehydrogenase / enoyl-CoA hydratase / 3-hydroxybutyryl-CoA epimerase / enoyl-CoA isomerase: CBP12_10545.
4. 3-Oxopalmitoyl-CoA <=> Tetradecanoyl-CoA + Acetyl-CoA. Tetradecanoyl-CoA + Acetyl-CoA <=> CoA + 3-Oxopalmitoyl-CoA (R03991, EC 2.3.1.16). Catalysed by acetyl-CoA acyltransferase: CBP12_02420, CBP12_10540.
5. Tetradecanoyl-CoA => trans-Tetradec-2-enoyl-CoA. Tetradecanoyl-CoA + FAD <=> trans-Tetradec-2-enoyl-CoA + FADH2 (R03990, EC 1.3.99.-). Catalysed by acyl-CoA dehydrogenase: CBP12_02295.
6. trans-Tetradec-2-enoyl-CoA <=> (S)-3-Hydroxytetradecanoyl-CoA. (S)-3-Hydroxytetradecanoyl-CoA <=> trans-Tetradec-2-enoyl-CoA + H2O (R04740, EC 4.2.1.17). Catalysed by 3-hydroxyacyl-CoA dehydrogenase / enoyl-CoA hydratase / 3-hydroxybutyryl-CoA epimerase: CBP12_02425; 3-hydroxyacyl-CoA dehydrogenase / enoyl-CoA hydratase / 3-hydroxybutyryl-CoA epimerase / enoyl-CoA isomerase: CBP12_10545.
7. (S)-3-Hydroxytetradecanoyl-CoA <=> 3-Oxotetradecanoyl-CoA. (S)-3-Hydroxytetradecanoyl-CoA + NAD+ <=> 3-Oxotetradecanoyl-CoA + NADH (R04739, EC 1.1.1.35). Catalysed by 3-hydroxyacyl-CoA dehydrogenase / enoyl-CoA hydratase / 3-hydroxybutyryl-CoA epimerase: CBP12_02425; 3-hydroxyacyl-CoA dehydrogenase / enoyl-CoA hydratase / 3-hydroxybutyryl-CoA epimerase / enoyl-CoA isomerase: CBP12_10545.
8. 3-Oxotetradecanoyl-CoA <=> Lauroyl-CoA + Acetyl-CoA. Lauroyl-CoA + Acetyl-CoA <=> CoA + 3-Oxotetradecanoyl-CoA (R03858, EC 2.3.1.16). Catalysed by acetyl-CoA acyltransferase: CBP12_02420, CBP12_10540.
9. Lauroyl-CoA => 2-trans-Dodecenoyl-CoA. Lauroyl-CoA + FAD <=> 2-trans-Dodecenoyl-CoA + FADH2 (R03857, EC 1.3.99.-). Catalysed by acyl-CoA dehydrogenase: CBP12_02295.
10. 2-trans-Dodecenoyl-CoA <=> (S)-3-Hydroxydodecanoyl-CoA. (S)-3-Hydroxydodecanoyl-CoA <=> 2-trans-Dodecenoyl-CoA + H2O (R04170, EC 4.2.1.17). Catalysed by 3-hydroxyacyl-CoA dehydrogenase / enoyl-CoA hydratase / 3-hydroxybutyryl-CoA epimerase: CBP12_02425; 3-hydroxyacyl-CoA dehydrogenase / enoyl-CoA hydratase / 3-hydroxybutyryl-CoA epimerase / enoyl-CoA isomerase: CBP12_10545.
11. (S)-3-Hydroxydodecanoyl-CoA <=> 3-Oxododecanoyl-CoA. (S)-3-Hydroxydodecanoyl-CoA + NAD+ <=> 3-Oxododecanoyl-CoA + NADH + H+ (R04741, EC 1.1.1.35). Catalysed by 3-hydroxyacyl-CoA dehydrogenase / enoyl-CoA hydratase / 3-hydroxybutyryl-CoA epimerase: CBP12_02425; 3-hydroxyacyl-CoA dehydrogenase / enoyl-CoA hydratase / 3-hydroxybutyryl-CoA epimerase / enoyl-CoA isomerase: CBP12_10545.
12. 3-Oxododecanoyl-CoA <=> Decanoyl-CoA + Acetyl-CoA. Decanoyl-CoA + Acetyl-CoA <=> CoA + 3-Oxododecanoyl-CoA (R04742, EC 2.3.1.16). Catalysed by acetyl-CoA acyltransferase: CBP12_02420, CBP12_10540.
13. Decanoyl-CoA => trans-Dec-2-enoyl-CoA. Decanoyl-CoA + FAD <=> trans-Dec-2-enoyl-CoA + FADH2 (R04754, EC 1.3.99.-). Catalysed by acyl-CoA dehydrogenase: CBP12_02295.
14. trans-Dec-2-enoyl-CoA <=> (S)-Hydroxydecanoyl-CoA. (S)-Hydroxydecanoyl-CoA <=> trans-Dec-2-enoyl-CoA + H2O (R04744, EC 4.2.1.17). Catalysed by 3-hydroxyacyl-CoA dehydrogenase / enoyl-CoA hydratase / 3-hydroxybutyryl-CoA epimerase: CBP12_02425; 3-hydroxyacyl-CoA dehydrogenase / enoyl-CoA hydratase / 3-hydroxybutyryl-CoA epimerase / enoyl-CoA isomerase: CBP12_10545.
15. (S)-Hydroxydecanoyl-CoA <=> 3-Oxodecanoyl-CoA. Reaction R04743. No gene is listed for this step.
16. 3-Oxodecanoyl-CoA <=> Octanoyl-CoA + Acetyl-CoA. Octanoyl-CoA + Acetyl-CoA <=> CoA + 3-Oxodecanoyl-CoA (R03778, EC 2.3.1.16). Catalysed by acetyl-CoA acyltransferase: CBP12_02420, CBP12_10540.
17. Octanoyl-CoA => trans-Oct-2-enoyl-CoA. Octanoyl-CoA + FAD <=> trans-Oct-2-enoyl-CoA + FADH2 (R03777, EC 1.3.99.-). Catalysed by acyl-CoA dehydrogenase: CBP12_02295.
18. trans-Oct-2-enoyl-CoA <=> (S)-3-Hydroxyoctanoyl-CoA. (S)-3-Hydroxyoctanoyl-CoA <=> trans-Oct-2-enoyl-CoA + H2O (R04746, EC 4.2.1.17). Catalysed by 3-hydroxyacyl-CoA dehydrogenase / enoyl-CoA hydratase / 3-hydroxybutyryl-CoA epimerase: CBP12_02425; 3-hydroxyacyl-CoA dehydrogenase / enoyl-CoA hydratase / 3-hydroxybutyryl-CoA epimerase / enoyl-CoA isomerase: CBP12_10545.
19. (S)-3-Hydroxyoctanoyl-CoA <=> 3-Oxooctanoyl-CoA. (S)-3-Hydroxyoctanoyl-CoA + NAD+ <=> 3-Oxooctanoyl-CoA + NADH + H+ (R04745, EC 1.1.1.35). Catalysed by 3-hydroxyacyl-CoA dehydrogenase / enoyl-CoA hydratase / 3-hydroxybutyryl-CoA epimerase: CBP12_02425; 3-hydroxyacyl-CoA dehydrogenase / enoyl-CoA hydratase / 3-hydroxybutyryl-CoA epimerase / enoyl-CoA isomerase: CBP12_10545.
20. 3-Oxooctanoyl-CoA <=> Hexanoyl-CoA + Acetyl-CoA. Hexanoyl-CoA + Acetyl-CoA <=> CoA + 3-Oxooctanoyl-CoA (R04747, EC 2.3.1.16). Catalysed by acetyl-CoA acyltransferase: CBP12_02420, CBP12_10540.
21. Hexanoyl-CoA => trans-Hex-2-enoyl-CoA. Hexanoyl-CoA + FAD <=> trans-Hex-2-enoyl-CoA + FADH2 (R04751, EC 1.3.99.-). Catalysed by acyl-CoA dehydrogenase: CBP12_02295.
22. trans-Hex-2-enoyl-CoA <=> (S)-Hydroxyhexanoyl-CoA. (S)-Hydroxyhexanoyl-CoA <=> trans-Hex-2-enoyl-CoA + H2O (R04749, EC 4.2.1.17). Catalysed by 3-hydroxyacyl-CoA dehydrogenase / enoyl-CoA hydratase / 3-hydroxybutyryl-CoA epimerase: CBP12_02425; 3-hydroxyacyl-CoA dehydrogenase / enoyl-CoA hydratase / 3-hydroxybutyryl-CoA epimerase / enoyl-CoA isomerase: CBP12_10545.
23. (S)-Hydroxyhexanoyl-CoA <=> 3-Oxohexanoyl-CoA. (S)-Hydroxyhexanoyl-CoA + NAD+ <=> 3-Oxohexanoyl-CoA + NADH + H+ (R04748, EC 1.1.1.35). Catalysed by 3-hydroxyacyl-CoA dehydrogenase / enoyl-CoA hydratase / 3-hydroxybutyryl-CoA epimerase: CBP12_02425; 3-hydroxyacyl-CoA dehydrogenase / enoyl-CoA hydratase / 3-hydroxybutyryl-CoA epimerase / enoyl-CoA isomerase: CBP12_10545.
24. 3-Oxohexanoyl-CoA <=> Butanoyl-CoA + Acetyl-CoA. Acetyl-CoA + Butanoyl-CoA <=> CoA + 3-Oxohexanoyl-CoA (R01177, EC 2.3.1.16, 2.3.1.9). Catalysed by acetyl-CoA C-acetyltransferase: CBP12_01925; acetyl-CoA acyltransferase: CBP12_02420, CBP12_10540.
25. Butanoyl-CoA <=> Crotonoyl-CoA. Butanoyl-CoA + FAD <=> FADH2 + Crotonoyl-CoA (R01175, EC 1.3.99.-). Catalysed by acyl-CoA dehydrogenase: CBP12_02295.
26. Crotonoyl-CoA <=> (S)-3-Hydroxybutanoyl-CoA. (S)-3-Hydroxybutanoyl-CoA <=> Crotonoyl-CoA + H2O (R03026, EC 4.2.1.17). Catalysed by 3-hydroxyacyl-CoA dehydrogenase / enoyl-CoA hydratase / 3-hydroxybutyryl-CoA epimerase: CBP12_02425; 3-hydroxyacyl-CoA dehydrogenase / enoyl-CoA hydratase / 3-hydroxybutyryl-CoA epimerase / enoyl-CoA isomerase: CBP12_10545.
27. (S)-3-Hydroxybutanoyl-CoA <=> Acetoacetyl-CoA. (S)-3-Hydroxybutanoyl-CoA + NAD+ <=> Acetoacetyl-CoA + NADH + H+ (R01975, EC 1.1.1.35). Catalysed by 3-hydroxyacyl-CoA dehydrogenase / enoyl-CoA hydratase / 3-hydroxybutyryl-CoA epimerase: CBP12_02425; 3-hydroxyacyl-CoA dehydrogenase / enoyl-CoA hydratase / 3-hydroxybutyryl-CoA epimerase / enoyl-CoA isomerase: CBP12_10545.
28. Acetoacetyl-CoA <=> Acetyl-CoA. 2 Acetyl-CoA <=> CoA + Acetoacetyl-CoA (R00238, EC 2.3.1.16, 2.3.1.9). Catalysed by acetyl-CoA C-acetyltransferase: CBP12_01925; acetyl-CoA acyltransferase: CBP12_02420, CBP12_10540.

[Fatty acid biosynthesis, initiation (module M00082, complete in this genome)]
1. Acetyl-CoA => Malonyl-CoA. ATP + Acetyl-CoA + HCO3- <=> ADP + Orthophosphate + Malonyl-CoA (R00742, EC 6.4.1.2). Catalysed by acetyl-CoA carboxylase, biotin carboxylase subunit: CBP12_06730; acetyl-CoA carboxylase carboxyl transferase subunit alpha: CBP12_00690; acetyl-CoA carboxylase carboxyl transferase subunit beta: CBP12_04155; acetyl-CoA carboxylase biotin carboxyl carrier protein: CBP12_06725.
2. Malonyl-CoA => Malonyl-[acyl-carrier protein]. Malonyl-CoA + Acyl-carrier protein <=> CoA + Malonyl-[acyl-carrier protein] (R01626, EC 2.3.1.39). Catalysed by [acyl-carrier-protein] S-malonyltransferase: CBP12_03670.
3. From the substrate of step 1: Acetyl-CoA => Acetyl-[acyl-carrier protein]. Reaction R01624. No gene is listed for this step.
4. Acetyl-[acyl-carrier protein] + Malonyl-[acyl-carrier protein] => Acetoacetyl-[acp]. Reaction R04355 (CBP12_02130, CBP12_03655), as in step 1 of module M00083.
* Alternative to steps 3-4: Acetyl-CoA + Malonyl-[acyl-carrier protein] => Acetoacetyl-[acp]. Acetyl-CoA + Malonyl-[acyl-carrier protein] <=> Acetoacetyl-[acp] + CoA + CO2 (R10707, EC 2.3.1.180). Catalysed by 3-oxoacyl-[acyl-carrier-protein] synthase III: CBP12_00745, CBP12_03675.

[Further reactions]
* Hexadecanoic acid => Palmitoyl-CoA. ATP + Hexadecanoic acid + CoA <=> AMP + Palmitoyl-CoA + Diphosphate (R01280, EC 6.2.1.3). Catalysed by long-chain-fatty-acid---CoA ligase: CBP12_03185.
* Hexadecanoyl-[acp] => 3-Oxostearoyl-[acp]. Hexadecanoyl-[acp] + Malonyl-[acyl-carrier protein] <=> 3-Oxostearoyl-[acp] + Acyl-carrier protein + CO2 (R07762, EC 2.3.1.179, 2.3.1.41). Catalysed by 3-oxoacyl-[acyl-carrier-protein] synthase I: CBP12_02130; 3-oxoacyl-[acyl-carrier-protein] synthase II: CBP12_03655.
* 3-Oxostearoyl-[acp] => (3R)-3-Hydroxyoctadecanoyl-[acyl-carrier protein]. 3-Oxostearoyl-[acp] + NADPH + H+ <=> (3R)-3-Hydroxyoctadecanoyl-[acyl-carrier protein] + NADP+ (R07763, EC 1.1.1.100). Catalysed by 3-oxoacyl-[acyl-carrier protein] reductase: fabG, CBP12_07530, CBP12_10325.
* (3R)-3-Hydroxyoctadecanoyl-[acyl-carrier protein] => (2E)-Octadecenoyl-[acp]. (3R)-3-Hydroxyoctadecanoyl-[acyl-carrier protein] <=> (2E)-Octadecenoyl-[acp] + H2O (R07764, EC 2.3.1.-, 4.2.1.-). Catalysed by 3-hydroxyacyl-[acyl-carrier-protein] dehydratase: CBP12_00665.

[Modules complete in this genome]
* beta-Oxidation, acyl-CoA synthesis (M00086)
* Fatty acid biosynthesis, initiation (M00082)
* Fatty acid biosynthesis, elongation (M00083)
* beta-Oxidation (M00087)
